One subsystem of 11172 (SBRG/Pseudomonas_putida_GEMs), a genome-scale metabolic model of an organism or community that the file does not name: 5 reactions and 5 genes.
The model file names no subsystems; reactions are grouped by the subsystem or pathway that their identifiers have in BiGG, VMH, KEGG or MetaCyc, so a group may be only a fragment of its pathway.

1. 5 dehydro 4 deoxyglucarate dehydratase decarboxylating, EC 4.2.1.41
   5-Dehydro-4-deoxy-D-glucarate + H+ => 2 5 Dioxopentanoate + CO2 + H2O  (cytosol)
   Genes: PP_3599

2. ketoglutarate semialdehyde dehydrogenase, EC 1.2.1.26
   2 5 Dioxopentanoate + H2O + Nicotinamide adenine dinucleotide phosphate <=> 2-Oxoglutarate + 2 H+ + Nicotinamide adenine dinucleotide phosphate - reduced  (cytosol)
   Genes: PP_3602 or PP_1256

3. 2 5 diketo D gluconate reductase
   2,5-diketo-D-gluconate + H+ + Nicotinamide adenine dinucleotide phosphate - reduced => 2-Dehydro-D-gluconate + Nicotinamide adenine dinucleotide phosphate  (cytosol)
   Genes: PP_2368

4. galacturonate dehydrogenase, EC 1.1.1.203
   D-Galacturonate + H2O + Nicotinamide adenine dinucleotide <=> D-Galactarate + 2 H+ + Nicotinamide adenine dinucleotide - reduced  (cytosol)
   Genes: PP_1171

5. glucoronate dehydrogenase, EC 1.1.1.203
   D-Glucuronate + H2O + Nicotinamide adenine dinucleotide <=> D-Glucarate + 2 H+ + Nicotinamide adenine dinucleotide - reduced  (cytosol)
   Genes: PP_1171

Genes: PP_3599, PP_2368, PP_3602, PP_1256, PP_1171

Subsystem: Alternate Carbon, Ascorbate and Aldarate Metabolism